iYali4_corr (SysBioChalmers/Yarrowia_Multifactor): Folate biosynthesis
Organism: Yarrowia lipolytica CLIB122
13 reactions and 9 genes.

1. 4-amino-4-deoxychorismate synthase (66)
   chorismate[cy] + L-glutamine[cy] → L-glutamate[cy] + 4-amino-4-deoxychorismate[cy]
   Genes: YALI0A05379g

2. 4-aminobenzoate synthase (67)
   4-amino-4-deoxychorismate[cy] → pyruvate[cy] + H+_p+1[cy] + 4-aminobenzoate[cy]
   Genes: YALI0D16269g

3. dihydrofolate reductase (344)
   H+_p+1[cy] + NADPH[cy] + dihydrofolic acid[cy] → NADP(+)[cy] + THF[cy]
   Genes: YALI0C12771g

4. tetrahydrofolate:L-glutamate gamma-ligase (ADP-forming) (1031)
   L-glutamate[cy] + ATP[cy] + THF[cy] ⇌ H+_p+1[cy] + phosphate[cy] + ADP[cy] + 5,6,7,8-tetrahydrofolyl-L-glutamic acid[cy]
   Genes: YALI0A10032g or YALI0E24497g

5. dihydrofolate synthase (346)
   L-glutamate[cy] + ATP[cy] + 7,8-dihydropteroate[cy] → H+_p+1[cy] + phosphate[cy] + ADP[cy] + dihydrofolic acid[cy]
   Genes: YALI0A10032g or YALI0E24497g

6. dihydroneopterin aldolase (347)
   7,8-dihydroneopterin[mi] → 2-amino-6-(hydroxymethyl)-7,8-dihydropteridin-4-ol[mi] + glycolaldehyde[mi]
   Genes: YALI0A02541g

7. 2-amino-4-hydroxy-6-hydroxymethyldihydropteridine diphosphokinase (17)
   2-amino-6-(hydroxymethyl)-7,8-dihydropteridin-4-ol[mi] + ATP[mi] → H+_p+1[mi] + (2-amino-4-hydroxy-7,8-dihydropteridin-6-yl)methyl trihydrogen diphosphate[mi] + AMP[mi]
   Genes: YALI0A02541g

8. dihydrofolate reductase (345)
   H+_p+1[mi] + NADPH[mi] + dihydrofolic acid[mi] → THF[mi] + NADP(+)[mi]
   Genes: YALI0C12771g

9. dihydropteroate synthase (351)
   (2-amino-4-hydroxy-7,8-dihydropteridin-6-yl)methyl trihydrogen diphosphate[mi] + 4-aminobenzoate[mi] → diphosphate[mi] + 7,8-dihydropteroate[mi]
   Genes: YALI0A02541g

10. dihydropteroate synthase (350)
   2-amino-6-(hydroxymethyl)-7,8-dihydropteridin-4-ol[mi] + 4-aminobenzoate[mi] → H2O[mi] + 7,8-dihydropteroate[mi]
   Genes: YALI0A02541g

11. dihydroneopterin monophosphate dephosphorylase (348)
   H2O[cy] + 7,8-dihydroneopterin 3'-phosphate[cy] → phosphate[cy] + 7,8-dihydroneopterin[cy]
   Genes: YALI0E33495g

12. GTP cyclohydrolase I (524)
   H2O[cy] + GTP[cy] → H+_p+1[cy] + formate[cy] + 7,8-dihydroneopterin 3'-triphosphate[cy]
   Genes: YALI0A10310g

13. alkaline phosphatase (dihydroneopterin) (188)
   3 H2O[cy] + 7,8-dihydroneopterin 3'-triphosphate[cy] → 2 H+_p+1[cy] + 3 phosphate[cy] + 7,8-dihydroneopterin[cy]
   Genes: YALI0F16709g

Genes: YALI0A02541g, YALI0A05379g, YALI0D16269g, YALI0F16709g, YALI0C12771g, YALI0A10032g, YALI0E24497g, YALI0E33495g, YALI0A10310g